# De Novo Triacylglycerol Biosynthesis TG(21:0/22:0/i-13:0) (SMP0109579, PW110622)

Organism: Bos taurus
Category: Metabolic
Propagated by homology from PW036392

## Summary
A triglyceride (TG, triacylglycerol, TAG, or triacylglyceride) is an ester derived from glycerol and three fatty acids. Triglycerides are the main constituents of body fat in humans and other animals, as well as vegetable fat. They are also present in the blood to enable the bidirectional transference of adipose fat and blood glucose from the liver, and are a major component of human skin oils (Wikipedia). De novo biosynthesis of triglycerides is also known as the phosphatidic acid pathway, and it is mainly associated with the liver and adipose tissue. All membrane-localized enzymes are coloured dark green in the image. First, dihydroxyacetone phosphate (or glycerone phosphate) from glycolysis is used by the cytosolic enzyme glycerol-3-phosphate dehydrogenase [NAD(+)] to synthesize sn-glycerol 3-phosphate. Second, the mitochondrial outer membrane enzyme glycerol-3-phosphate acyltransferase esterifies an acyl-group to the sn-1 position of sn-glycerol 3-phosphate to form 1-acyl-sn-glycerol 3-phosphate (lysophosphatidic acid or LPA). The next three steps are localized to the endoplasmic reticulum membrane. The enzyme 1-acyl-sn-glycerol-3-phosphate acyltransferase converts LPA into phosphatidic acid (1,2-diacyl-sn-glycerol 3-phosphate) by esterifying an acyl-group to the sn-2 position of the glycerol backbone. Next, magnesium-dependent phosphatidate phosphatase catalyzes the conversion of phosphatidic acid into diacylglycerol. Last, the enzyme diacylglycerol O-acyltransferase synthesizes triacylglycerol from diacylglycerol and a fatty acyl-CoA.

## Reactions
1. NADH + Dihydroxyacetone phosphate + Hydrogen Ion => NAD + Glycerol 3-phosphate; enzyme: Glycerol-3-phosphate dehydrogenase [NAD(+)], cytoplasmic (GPD1)
2. Heneicosanoyl-CoA + Glycerol 3-phosphate => Coenzyme A + LPA(21:0/0:0); enzyme: Dihydroxyacetone phosphate acyltransferase (GNPAT)
3. Transport: LPA(21:0/0:0) [Mitochondrial Outer Membrane] => LPA(21:0/0:0) [Endoplasmic Reticulum Membrane]
4. LPA(21:0/0:0) + Docosanoyl-CoA => Coenzyme A + PA(21:0/22:0); enzyme: 1-acyl-sn-glycerol-3-phosphate acyltransferase alpha (AGPAT1)
5. Water + PA(21:0/22:0) => DG(21:0/22:0/0:0) + Phosphate; enzyme: Lipin 1 (LPIN1)
6. Isotridecanoyl-CoA + DG(21:0/22:0/0:0) => Coenzyme A + TG(21:0/22:0/i-13:0); enzyme: Diacylglycerol O-acyltransferase 1 (DGAT1)

## Linked pathways
Glycolysis via Dihydroxyacetone phosphate

## Proteins
Glycerol-3-phosphate dehydrogenase [NAD(+)], cytoplasmic (GPD1, Q5EA88); Dihydroxyacetone phosphate acyltransferase (GNPAT, A4IF87); Lipin 1 (LPIN1, E1BPE8); Diacylglycerol O-acyltransferase 1 (DGAT1, Q8MK44); 1-acyl-sn-glycerol-3-phosphate acyltransferase alpha (AGPAT1, Q95JH2)

## Metabolites
Coenzyme A; DG(21:0/22:0/0:0); Dihydroxyacetone phosphate; Docosanoyl-CoA; Glycerol 3-phosphate; Heneicosanoyl-CoA; Hydrogen Ion; Isotridecanoyl-CoA; LPA(21:0/0:0); NAD; NADH; PA(21:0/22:0); Phosphate; TG(21:0/22:0/i-13:0); Water

## References
PMID 8944226